DDT degradation in an organism or community that the file does not name
Subsystem of Prokaryote_Universal (emmamglass/reconstructor), a genome-scale metabolic model of an organism or community that the file does not name. It holds 17 reactions.
The model file names no subsystems; reactions are grouped by the subsystem or pathway that their identifiers have in BiGG, VMH, KEGG or MetaCyc, so a group may be only a fragment of its pathway.

reaction | equation | compartment | EC | gene rule | PMID
rxn03116_c: 1,1,1-Trichloro-2,2-bis(4-chlorophenyl)ethane chloride-lyase | DDT <=> H+ + Cl- + DDE | cytosol | 4.5.1.1 | - | -
rxn03580_c: rxn03580 | H+ + DDE <=> Cl- + DDMU | cytosol | - | - | -
rxn03685_c: 1,1-Dichloro-2,2-bis(4'-chlorophenyl)ethane chloride-lyase | DDD <=> H+ + Cl- + DDMU | cytosol | 4.5.1.- | - | -
rxn03686_c: 1-Chloro-2,2-bis(4'-chlorophenyl)ethane chloride-lyase | DDMS <=> H+ + Cl- + DDNU | cytosol | 4.5.1.- | - | -
rxn03773_c: rxn03773 | H+ + DDT <=> Cl- + DDD | cytosol | - | - | -
rxn03774_c: rxn03774 | H2O + DDMS <=> H+ + Cl- + DDOH | cytosol | - | - | -
rxn03565_c: rxn03565 | H2O + DDOH => 5 H+ + DDA | cytosol | - | - | -
rxn03677_c: rxn03677 | H+ + DDA => CO2 + DDM | cytosol | 4.1.1.- | - | -
rxn03775_c: rxn03775 | DDOH <=> H2O + DDNU | cytosol | - | - | -
rxn03772_c: rxn03772 | O2 + DDE => 1,1-Dichloro-2-(dihydroxy-4'-chlorophenyl)-2-(4'- chlorophenyl)ethylene | cytosol | - | - | -
rxn03569_c: rxn03569 | O2 + 1,1-Dichloro-2-(dihydroxy-4'-chlorophenyl)-2-(4'- chlorophenyl)ethylene => H+ + 6-Oxo-2-hydroxy-7-(4'-chlorophenyl)-3,8,8-trichloroocta-2E,4E,7E- trienoate | cytosol | 1.13.11.- | - | -
rxn06905_c: rxn06905 | H2O + 6-Oxo-2-hydroxy-7-(4'-chlorophenyl)-3,8,8-trichloroocta-2E,4E,7E- trienoate => H+ + 2-(4'-Chlorophenyl)-3,3-dichloropropenoate + 2-Hydroxy-3-chloropenta-2,4-dienoate | cytosol | 3.7.1.- | - | -
rxn03566_c: rxn03566 | H2O + 4-Chlorobenzaldehyde => 3 H+ + 4-Chlorobenzoate | cytosol | 1.2.-.- | - | -
rxn03785_c: rxn03785 | O2 + 2 H+ + DDT => cis-2,3-Dihydrodiol DDT | cytosol | 1.14.99.- | - | -
rxn03567_c: rxn03567 | NAD + cis-2,3-Dihydrodiol DDT <=> NADH + H+ + 2,3-Dihydroxy DDT | cytosol | 1.3.1.- | - | -
rxn03568_c: rxn03568 | NADP + cis-2,3-Dihydrodiol DDT <=> NADPH + H+ + 2,3-Dihydroxy DDT | cytosol | 1.3.1.- | - | -
rxn03570_c: rxn03570 | O2 + 2,3-Dihydroxy DDT => H+ + 6-Oxo-2-hydroxy-7-(4'-chlorophenyl)-3,8,8,8-tetrachloroocta-2E,4E- dienoate | cytosol | 1.13.11.- | - | -